One subsystem of GCA_000742135.1 (dienerlab/2026_strain_course), a genome-scale metabolic model of an organism or community that the file does not name: 7 reactions and 7 genes.

reaction | equation | compartment | EC | gene rule | PMID
(R)-3-Hydroxytetradecanoly-[acyl-carrier-protein]:UDP-N-acetyl-glucosamine 3-O-(3-hydroxytetradecanoyl)transferase | UDP-N-acetylglucosamine + HMA → UDP-3-O-(beta-hydroxymyristoyl)-N-acetylglucosamine + ACP | cytosol | 2.3.1.129 | KN046818_1_651 | -
UDP-3-O-[(3R)-3-hydroxymyristoyl]-N-acetylglucosamine amidohydrolase | H2O + UDP-3-O-(beta-hydroxymyristoyl)-N-acetylglucosamine ⇌ Acetate + UDP-3-O-(beta-hydroxymyristoyl)-D-glucosamine | cytosol | 3.5.1.108 | KN046818_1_557 | -
(3R)-3-hydroxymyristoyl-[acyl-carrier protein]:UDP-3-O-[(3R)-3-hydroxymyristoyl]-alpha-D-glucosamine N-acetyltransferase | UDP-3-O-(beta-hydroxymyristoyl)-D-glucosamine + HMA → H+ + UDP-2,3-bis(3-hydroxytetradecanoyl)glucosamine + ACP | cytosol | 2.3.1.191 | KN046818_1_649 | -
UDP-2,3-bis[(3R)-3-hydroxymyristoyl]-alpha-D-glucosamine 2,3-bis[(3R)-3-hydroxymyristoyl]-beta-D-glucosaminyl 1-phosphate phosphohydrolase | H2O + UDP-2,3-bis(3-hydroxytetradecanoyl)glucosamine → 2 H+ + UMP + Lipid X | cytosol | 3.6.1.54 | KN046818_1_955 | -
UDP-2,3-bis(3-hydroxytetradecanoyl)glucosamine:2,3-bis-(3-hydroxytetradecanoyl)-alpha-D-glucosaminyl-1-phosphate 2,3-bis(3-hydroxytetradecanoyl)-glucosaminyltransferase | UDP-2,3-bis(3-hydroxytetradecanoyl)glucosamine + Lipid X ⇌ UDP + Lipid A disaccharide | cytosol | 2.4.1.182 | KN046818_1_652 | -
ATP:2,3,2',3'-tetrakis(3-hydroxytetradecanoyl)-D-glucosaminyl-beta-D-1,6-glucosaminyl-alpha-phosphate 4-O'-phosphotransferase | ATP + Lipid A disaccharide → H+ + ADP + Lipid IV(A) | cytosol | 2.7.1.130 | KN046818_1_1419 | -
rxn13771 | 2 H+ + O2 + 2 NADH → 2 H2O + 2 NAD | cytosol | 3.6.1.54 | KN046818_1_1727 or KN046818_1_955 | -

Subsystem: lipid IVA biosynthesis